De Novo Triacylglycerol Biosynthesis TG(a-25:0/19:0/i-18:0) (PW148514)

Organism: Mus musculus
Category: Metabolic
Propagated by homology from PW039894

Reactions among these elements:
1. Dihydroxyacetone phosphate + NADH => Glycerol 3-phosphate + NAD; enzyme: Glycerol-3-phosphate dehydrogenase [NAD(+)], cytoplasmic (Gpd1)
2. Anteisopentacosanoyl-CoA + Glycerol 3-phosphate => Coenzyme A + LysoPA(a-25:0/0:0); enzyme: Glycerol-3-phosphate acyltransferase (Gpam)
3. LysoPA(a-25:0/0:0) + Nonadecanoyl-CoA => Coenzyme A + PA(a-25:0/19:0); enzyme: 1-Acyl-sn-glycerol-3-phosphate acyltransferase
4. PA(a-25:0/19:0) + Water => DG(a-25:0/19:0/0:0) + Phosphate; enzyme: Phosphatidate phosphatase
5. DG(a-25:0/19:0/0:0) + Isooctadecanoyl-CoA => TG(a-25:0/19:0/i-18:0) + Coenzyme A; enzyme: Diacylglycerol O-acyltransferase

Proteins:
Glycerol-3-phosphate dehydrogenase [NAD(+)], cytoplasmic (Gpd1, P13707)

Metabolites:
Anteisopentacosanoyl-CoA; Coenzyme A; DG(a-25:0/19:0/0:0); Dihydroxyacetone phosphate; Glycerol 3-phosphate; Hydrogen Ion; Isooctadecanoyl-CoA; LysoPA(a-25:0/0:0); NAD; NADH; Nonadecanoyl-CoA; PA(a-25:0/19:0); Phosphate; TG(a-25:0/19:0/i-18:0); Water

Description:
A triglyceride (TG, triacylglycerol, TAG, or triacylglyceride) is an ester derived from glycerol and three fatty acids. Triglycerides are the main constituents of body fat in humans and other animals, as well as vegetable fat. They are also present in the blood to enable the bidirectional transference of adipose fat and blood glucose from the liver, and are a major component of human skin oils. (Wikipedia) De novo biosynthesis of triglycerides is also known as the phosphatidic acid pathway, and it is mainly associated with the liver and adipose tissue. All membrane-localized enzymes are coloured dark green in the image. First, dihydroxyacetone phosphate (or glycerone phosphate) from glycolysis is used by the cytosolic enzyme glycerol-3-phosphate dehydrogenase [NAD(+)] to synthesize sn-glycerol 3-phosphate. Second, the mitochondrial outer membrane enzyme glycerol-3-phosphate acyltransferase esterifies an acyl-group to the sn-1 position of sn-glycerol 3-phosphate to form 1-acyl-sn-glycerol 3-phosphate (lysophosphatidic acid or LPA). The next three steps are localized to the endoplasmic reticulum membrane. The enzyme 1-acyl-sn-glycerol-3-phosphate acyltransferase converts LPA into phosphatidic acid (1,2-diacyl-sn-glycerol 3-phosphate) by esterifying an acyl-group to the sn-2 position of the glycerol backbone. Next, magnesium-dependent phosphatidate phosphatase catalyzes the conversion of phosphatidic acid into diacylglycerol. Last, the enzyme diacylglycerol O-acyltransferase synthesizes triacylglycerol from diacylglycerol and a fatty acyl-CoA.